Lreu_3c6 (Lactobacillus_reuteri_MM41A_GEM): Alternate Carbon Metabolism
Organism: Limosilactobacillus reuteri
52 reactions and 92 genes.
The model file names no subsystems; reactions are grouped by the subsystem or pathway that their identifiers have in BiGG, VMH, KEGG or MetaCyc, so a group may be only a fragment of its pathway.

1. Adenosine hydrolase (ADNUC), EC 3.2.2.1, 3.2.2.7, 3.2.2.8
   Adenosine + H2O → Adenine + D-Ribose  (cytosol)
   Genes: LRLP16767_RS04970 or lp_2825_missing or LRLP16767_RS03830

2. Ribokinase (RBK), EC 2.7.1.15
   ATP + D-Ribose → ADP + H+ + Alpha-D-Ribose 5-phosphate  (cytosol)
   Genes: ((LRLP16767_RS00780 or LRLP16767_RS07700) or (lp_3660_missing or lp_0500_missing or LRLP16767_RS07700)) or (LRLP16767_RS10130 or LRLP16767_RS00780)

3. Phosphopentomutase (PPM), EC 5.4.2.-, 5.4.2.2, 5.4.2.7
   Alpha-D-Ribose 1-phosphate ⇌ Alpha-D-Ribose 5-phosphate  (cytosol)
   Genes: LRLP16767_RS03780 or LRLP16767_RS06040

4. Ribose 5-phosphate phosphatase (R5PP)
   H2O + Alpha-D-Ribose 5-phosphate → Phosphate + D-Ribose  (cytosol)
   Genes: b2293_missing or b2690_missing or LRLP16767_RS09390 or LRLP16767_RS00885 or LRLP16767_RS05805

5. Alcohol dehydrogenase (glycerol) (ALCD19), EC 1.1.1.21, 1.1.1.72
   D-Glyceraldehyde + H+ + NADH ⇌ Glycerol + NAD+  (cytosol)
   Genes: ((LRLP16767_RS04185 or (LRLP16767_RS00335 or LRLP16767_RS08635)) or (lp_2873_missing or LRLP16767_RS04185)) or (LRLP16767_RS06135 or LRLP16767_RS04185)

6. Glycerol dehydrogenase (GLYCDx), EC 1.1.1.6
   Glycerol + NAD+ → Dihydroxyacetone + H+ + NADH  (cytosol)
   Genes: LRLP16767_RS02840

7. Dihydroxyacetone phosphotransferase (DHAPT), EC 2.7.1.121
   Dihydroxyacetone + Phosphoenolpyruvate → Dihydroxyacetone phosphate + Pyruvate  (cytosol)
   Genes: ((LRLP16767_RS07975 and LLMG_RS01350_missing and LLMG_RS01335_missing and LLMG_RS01355_missing and LRLP16767_RS07355) or (b2415_missing and b1198_missing and b1200_missing and LRLP16767_RS07970 and b1199_missing)) or (((lp_0166_missing and lp_0169_missing) and lp_0170_missing and LRLP16767_RS07975 and LRLP16767_RS07355) or ((lp_0168_missing and lp_0169_missing) and lp_0170_missing and LRLP16767_RS07975 and LRLP16767_RS07355))

8. Alkaline phosphatase (ALKP), EC 3.1.3.-, 3.1.3.1, 3.1.3.2
   Dihydroxyacetone phosphate + H2O → Dihydroxyacetone + Phosphate  (cytosol)
   Genes: LRLP16767_RS01430 or LRLP16767_RS02835

9. Glycerol-3-phosphate dehydrogenase (NADP) (G3PD2), EC 1.1.1.94
   Glycerol 3-phosphate + NADP+ ⇌ Dihydroxyacetone phosphate + H+ + NADPH  (cytosol)
   Genes: LRLP16767_RS06120

10. Tagatose-bisphosphate aldolase (TGBPA), EC 4.1.2.40
   D-Tagatose 1,6-biphosphate ⇌ Dihydroxyacetone phosphate + Glyceraldehyde 3-phosphate  (cytosol)
   Genes: (b3132_missing and LRLP16767_RS06620) or (b2095_missing and b2096_missing)

11. Glycerol kinase (GLYK), EC 2.7.1.30
   ATP + Glycerol → ADP + Glycerol 3-phosphate + H+  (cytosol)
   Genes: (LLMG_RS05335_missing or LRLP16767_RS01935) or (lp_0834_missing or LRLP16767_RS01935)

12. Glycerol-3-phosphatase (G3PT), EC 3.1.3.21
   Glycerol 3-phosphate + H2O → Glycerol + Phosphate  (cytosol)
   Genes: LRLP16767_RS09390 or LRLP16767_RS00885

13. Cytidine hydrolase (CYTDH), EC 3.2.2.3, 3.2.2.8
   Cytidine + H2O → Cytosine + D-Ribose  (cytosol)
   Genes: LRLP16767_RS00720 or b2162_missing or LRLP16767_RS03830

14. 2,5-diketo-D-gluconate reductase (DKGLCNR1)
   2,5-diketo-D-gluconate + H+ + NADPH → 2-Dehydro-L-gulonate + NADP+  (cytosol)
   Genes: (LRLP16767_RS06830 or b0207_missing) or (LRLP16767_RS06830 or LAR_RS09450_missing or LRLP16767_RS06005 or LAR_RS04980_missing)

15. 2,5-diketo-D-gluconate reductase (NADH) (DKGLCNR2x)
   2,5-diketo-D-gluconate + H+ + NADH → 5-Dehydro-D-gluconate + NAD+  (cytosol)
   Genes: LRLP16767_RS06830 or LAR_RS09450_missing or LRLP16767_RS06005 or LAR_RS04980_missing

16. 2,5-diketo-D-gluconate reductase (NADPH) (DKGLCNR2y), EC 1.1.1.-, 1.1.1.215
   2,5-diketo-D-gluconate + H+ + NADPH → 5-Dehydro-D-gluconate + NADP+  (cytosol)
   Genes: LRLP16767_RS06830 or LAR_RS09450_missing or LRLP16767_RS06005 or LAR_RS04980_missing

17. Deoxyribokinase (DRBK), EC 2.7.1.15
   ATP + Deoxyribose → 2-Deoxy-D-ribose 5-phosphate + ADP + H+  (cytosol)
   Genes: (LRLP16767_RS00780 or (lp_0500_missing or LRLP16767_RS07700 or lp_3660_missing)) or (LRLP16767_RS10130 or LRLP16767_RS00780)

18. Deoxyribose-phosphate aldolase (DRPA), EC 4.1.2.4
   2-Deoxy-D-ribose 5-phosphate → Acetaldehyde + Glyceraldehyde 3-phosphate  (cytosol)
   Genes: LRLP16767_RS03785

19. aldehyde dehydrogenase (acetaldehyde, NAD) (ALDD2x), EC 1.2.1.3, 1.2.1.5
   Acetaldehyde + H2O + NAD+ → Acetate + 2 H+ + NADH  (cytosol)
   Genes: LRLP16767_RS08635

20. Phosphopentomutase 2 (deoxyribose) (PPM2), EC 5.4.2.7
   2-Deoxy-D-ribose 1-phosphate ⇌ 2-Deoxy-D-ribose 5-phosphate  (cytosol)
   Genes: LRLP16767_RS03780 or LRLP16767_RS06040

21. Erythrose-4-phosphate phosphatase (E4PP)
   D-Erythrose 4-phosphate + H2O → D-erythrose + Phosphate  (cytosol)
   Genes: b3826_missing or b2293_missing or LRLP16767_RS09390 or b2690_missing or b1727_missing

22. D-fructose 1-phosphate phosphatase (F1PP)
   D-Fructose 1-phosphate + H2O → D-Fructose + Phosphate  (cytosol)
   Genes: LRLP16767_RS09390 or b2690_missing or b2293_missing or LRLP16767_RS05805

23. Hexokinase (D-fructose:ATP) (HEX7), EC 2.7.1.1, 2.7.1.4
   ATP + D-Fructose → ADP + D-Fructose 6-phosphate + H+  (cytosol)
   Genes: LRLP16767_RS04590

24. D-fructose 6-phosphate phosphatase (F6PP)
   D-Fructose 6-phosphate + H2O → D-Fructose + Phosphate  (cytosol)
   Genes: b2293_missing or LRLP16767_RS05805 or LRLP16767_RS09390 or b2690_missing or b3826_missing

25. mannitol-1-phosphate 5-dehydrogenase (M1PD), EC 1.1.1.17
   D-Mannitol 1-phosphate + NAD+ ⇌ D-Fructose 6-phosphate + H+ + NADH  (cytosol)
   Genes: LRLP16767_RS05455

26. Glucosamine-6-phosphate deaminase (G6PDA), EC 3.5.99.6
   D-Glucosamine 6-phosphate + H2O → D-Fructose 6-phosphate + Ammonium  (cytosol)
   Genes: LRLP16767_RS01045

27. a galactosidase melibiose (GALS3), EC 3.2.1.22
   H2O [cytosol] + Melibiose [default] → D-Galactose [cytosol] + D-Glucose [cytosol]
   Genes: LRLP16767_RS04600

28. Galactokinase (GALKr), EC 2.7.1.6
   ATP + D-Galactose ⇌ ADP + Alpha-D-Galactose 1-phosphate + H+  (cytosol)
   Genes: LRLP16767_RS10450

29. D-glucose O-acetyltransferase (GLCATr), EC 2.3.1.79
   Acetyl-CoA + D-Glucose ⇌ 6-Acetyl-D-glucose + CoA  (cytosol)
   Genes: LRLP16767_RS09420

30. maltose phosphorylase (TREP)
   Phosphate + Trehalose ⇌ Beta D Glucose 1 phosphate + D-Glucose  (cytosol)
   Genes: LRLP16767_RS03315

31. Gamma-glutamyl-gamma-aminobutyric acid hydrolase (GGGABAH), EC 3.5.1.94
   Gamma-glutamyl-gamma aminobutyric acid + H2O → 4-Aminobutanoate + L-Glutamate  (cytosol)
   Genes: LRLP16767_RS03355

32. Gluconokinase (GNK), EC 2.7.1.12
   ATP + D Gluconate → 6-Phospho-D-gluconate + ADP + H+  (cytosol)
   Genes: LRLP16767_RS05345

33. B-galactosidase (LACZ), EC 3.2.1.108, 3.2.1.23
   H2O + Lactose → D-Galactose + D-Glucose  (cytosol)
   Genes: (LRLP16767_RS08460 and LRLP16767_RS08465) or (LRLP16767_RS08465 or LRLP16767_RS05055)

34. Maltodextrin glucosidase (maltoheptaose) (MLTG5), EC 3.2.1.20
   H2O + Maltoheptaose → D-Glucose + Maltohexaose  (cytosol)
   Genes: LRLP16767_RS04085

35. Maltodextrin glucosidase (maltohexaose) (MLTG4), EC 3.2.1.20
   H2O + Maltohexaose → D-Glucose + Maltopentaose  (cytosol)
   Genes: LRLP16767_RS04085

36. Maltodextrin glucosidase (maltopentaose) (MLTG3), EC 3.2.1.20, 3.2.1.74
   H2O + Maltopentaose → D-Glucose + Maltotetraose  (cytosol)
   Genes: LRLP16767_RS04085

37. Maltodextrin glucosidase (maltotetraose) (MLTG2)
   H2O + Maltotetraose → D-Glucose + Maltotriose  (cytosol)
   Genes: LRLP16767_RS04085

38. Maltodextrin glucosidase (maltotriose) (MLTG1), EC 3.2.1.20
   H2O + Maltotriose → D-Glucose + Maltose  (cytosol)
   Genes: LRLP16767_RS04085

39. Maltose O-acetyltransferase (MALTATr), EC 2.3.1.79
   Acetyl-CoA + Maltose ⇌ Acetyl-maltose + CoA  (cytosol)
   Genes: lp_2550_missing or lp_2878_missing or LRLP16767_RS09420

40. phosphoglycolate phosphatase (PGLYCP), EC 3.1.3.18
   2-Phosphoglycolate + H2O → Glycolate + Phosphate  (cytosol)
   Genes: LRLP16767_RS05000

41. Phosphoglucomutase (PGMT), EC 5.4.2.2, 5.4.2.5, 5.4.2.8
   D-Glucose 1-phosphate ⇌ D-Glucose 6-phosphate  (cytosol)
   Genes: (LRLP16767_RS00805 or (b0688_missing or b2690_missing or LRLP16767_RS03320)) or LRLP16767_RS06440

42. phosphomannomutase (PMANM), EC 5.4.2.8
   D-Mannose 1-phosphate [default] ⇌ D-Mannose 6-phosphate [cytosol]
   Genes: LRLP16767_RS06440

43. Mannose 6-phosphate phosphatase (MN6PP)
   H2O + D-Mannose 6-phosphate → D-Mannose + Phosphate  (cytosol)
   Genes: LRLP16767_RS05805 or LRLP16767_RS09390 or b1727_missing or b3826_missing

44. propanediol dehydratase (PPDD), EC 4.2.1.28
   (R)-Propane-1,2-diol → H2O + Propanal  (cytosol)
   Genes: LRLP16767_RS09100 and LRLP16767_RS09105 and LRLP16767_RS09110

45. Phosphate acetyltransferase (PTA2), EC 2.3.1.222, 2.3.1.8
   Phosphate + Propanoyl-CoA → CoA + Propanoyl phosphate  (cytosol)
   Genes: LRLP16767_RS10015 or LRLP16767_RS09075

46. L-ribulose-phosphate 4-epimerase (RBP4E), EC 5.1.3.4
   L-Ribulose 5-phosphate ⇌ D-Xylulose 5-phosphate  (cytosol)
   Genes: b4198_missing or LRLP16767_RS09430 or b3583_missing

47. alpha-glucoside glucohydrolase (SUCR), EC 2.4.1.10, 2.4.1.4, 2.4.1.9
   H2O [cytosol] + Sucrose [default] → D-Fructose [cytosol] + D-Glucose [cytosol]
   Genes: LRLP16767_RS07140

48. Trehalose-6-phosphate hydrolase (TRE6PH), EC 3.2.1.122, 3.2.1.93
   H2O + Alpha,alpha'-Trehalose 6-phosphate → D-Glucose 6-phosphate + D-Glucose  (cytosol)
   Genes: LRLP16767_RS04615

49. UDPglucose 4-epimerase (UDPG4E), EC 5.1.3.2
   UDPglucose ⇌ UDPgalactose  (cytosol)
   Genes: LRLP16767_RS08730 or lp_1200_missing or lp_2105_missing or lp_3481_missing

50. Ureidoglycolate dehydrogenase (URDGLYCD), EC 1.1.1.154, 1.1.1.350
   NAD+ + (-)-Ureidoglycolate → H+ + NADH + Oxalureate  (cytosol)
   Genes: LRLP16767_RS04910

51. Uridine hydrolase (URIH), EC 3.2.2.3
   H2O + Uridine → D-Ribose + Uracil  (cytosol)
   Genes: LRLP16767_RS00720 or b2162_missing or LRLP16767_RS03830

52. Xylulokinase (XYLK), EC 2.7.1.17
   ATP + D-Xylulose → ADP + H+ + D-Xylulose 5-phosphate  (cytosol)
   Genes: (b0063_missing or LRLP16767_RS05345) or LRLP16767_RS07790